One subsystem of Skeletal Muscle ['T3(81448)'] (ACabbia/tissueModels-distance), a genome-scale metabolic model of an organism or community that the file does not name: 623 reactions and 149 genes (part 2 of 4).
The model file names no subsystems; reactions are grouped by the subsystem or pathway that their identifiers have in BiGG, VMH, KEGG or MetaCyc, so a group may be only a fragment of its pathway.

- glycine [extracellular space] + sodium(1+) [extracellular space] + L-threonine [cytoplasm] -> glycine [cytoplasm] + sodium(1+) [cytoplasm] + L-threonine [extracellular space]. Y+LAT2 Utilized transport, encoded by HGNC:11064.
- glycine [cytoplasm] + L-homoserine [extracellular space] + sodium(1+) [extracellular space] -> glycine [extracellular space] + L-homoserine [cytoplasm] + sodium(1+) [cytoplasm]. Y+LAT2 Utilized transport, encoded by HGNC:11064.
- glycine [extracellular space] + L-lysinium(1+) [cytoplasm] + sodium(1+) [extracellular space] -> glycine [cytoplasm] + L-lysinium(1+) [extracellular space] + sodium(1+) [cytoplasm]. Y+LAT2 Utilized transport, encoded by HGNC:11064.
- L-citrulline [cytoplasm] + L-lysinium(1+) [extracellular space] <-> L-citrulline [extracellular space] + L-lysinium(1+) [cytoplasm]. Y+LAT2 Utilized transport, encoded by HGNC:11064.
- L-citrulline [cytoplasm] + L-histidine [extracellular space] <-> L-citrulline [extracellular space] + L-histidine [cytoplasm]. Y+LAT2 Utilized transport, encoded by HGNC:11064.
- L-histidine [cytoplasm] + ornithine [extracellular space] <-> L-histidine [extracellular space] + ornithine [cytoplasm]. Y+LAT2 Utilized transport, encoded by HGNC:11064.
- L-histidine [extracellular space] -> L-histidine [cytoplasm]. L-histidine transport via diffusion (extracellular to cytosol), encoded by HGNC:14679.
- glycine [extracellular space] + L-histidine [cytoplasm] + sodium(1+) [extracellular space] -> glycine [cytoplasm] + L-histidine [extracellular space] + sodium(1+) [cytoplasm]. Y+LAT2 Utilized transport, encoded by HGNC:11064.
- gamma-aminobutyric acid [extracellular space] + 2 sodium(1+) [extracellular space] <-> gamma-aminobutyric acid [cytoplasm] + 2 sodium(1+) [cytoplasm]. 4-aminobutyrate reversible transport in via sodium symport (1:2), encoded by HGNC:11042 or HGNC:11044 or HGNC:11045 or HGNC:11046.
- gamma-aminobutyric acid [extracellular space] + proton [extracellular space] <-> gamma-aminobutyric acid [cytoplasm] + proton [cytoplasm]. 4-aminobutyrate reversible transport in via proton symport, encoded by HGNC:18761.
- gamma-aminobutyric acid [extracellular space] + chloride [extracellular space] + sodium(1+) [extracellular space] <-> gamma-aminobutyric acid [cytoplasm] + chloride [cytoplasm] + sodium(1+) [cytoplasm]. GABA transport by BGT, encoded by HGNC:11045.
- chloride [extracellular space] + ammonium [extracellular space] <-> chloride [cytoplasm] + ammonium [cytoplasm]. K+-Cl- cotransporter (NH4+), encoded by HGNC:10913 or HGNC:10914 or HGNC:10915.
- chloride [extracellular space] + potassium(1+) [extracellular space] <-> chloride [cytoplasm] + potassium(1+) [cytoplasm]. K+-Cl- cotransport, encoded by HGNC:10913 or HGNC:10914 or HGNC:10915 or HGNC:13818.
- 2 chloride [extracellular space] + sodium(1+) [extracellular space] + ammonium [extracellular space] <-> 2 chloride [cytoplasm] + sodium(1+) [cytoplasm] + ammonium [cytoplasm]. Na+-K+-Cl- cotransport (NH4+), encoded by HGNC:10910 or HGNC:10911.
- 2 chloride [extracellular space] + potassium(1+) [extracellular space] + sodium(1+) [extracellular space] <-> 2 chloride [cytoplasm] + potassium(1+) [cytoplasm] + sodium(1+) [cytoplasm]. Na+-K+-Cl- cotransport, encoded by HGNC:10910 or HGNC:10911.
- D-aspartate(1-) [extracellular space] + proton [extracellular space] + potassium(1+) [cytoplasm] + 3 sodium(1+) [extracellular space] -> D-aspartate(1-) [cytoplasm] + proton [cytoplasm] + potassium(1+) [extracellular space] + 3 sodium(1+) [cytoplasm]. D-aspartate transport via Na, H symport and K antiport, encoded by HGNC:10939 or HGNC:10940 or HGNC:10941 or HGNC:10944 or HGNC:10945.
- D-aspartate(1-) [cytoplasm] <-> D-aspartate(1-) [extracellular space]. D-aspartate transport, extracellular, no gene assigned.
- ATP(4-) [cytoplasm] + water [cytoplasm] + potassium(1+) [extracellular space] + sodium(1+) [cytoplasm] -> ADP(3-) [cytoplasm] + proton [cytoplasm] + potassium(1+) [cytoplasm] + sodium(1+) [extracellular space] + hydrogenphosphate [cytoplasm]. Na+/K+ exchanging ATPase (EC 3.6.3.9), encoded by (HGNC:14073 and HGNC:804) or (HGNC:14073 and HGNC:808) or (HGNC:799 and HGNC:804) or (HGNC:799 and HGNC:805) or (HGNC:799 and HGNC:806) or (HGNC:799 and HGNC:808) or (HGNC:800 and HGNC:804) or (HGNC:800 and HGNC:805) or (HGNC:800 and HGNC:808) or (HGNC:801 and HGNC:804) or (HGNC:801 and HGNC:805).
- L-aspartate(1-) [extracellular space] + proton [extracellular space] + potassium(1+) [cytoplasm] + 3 sodium(1+) [extracellular space] -> L-aspartate(1-) [cytoplasm] + proton [cytoplasm] + potassium(1+) [extracellular space] + 3 sodium(1+) [cytoplasm]. L-aspartate transport via Na, H symport and K antiport, encoded by HGNC:10939 or HGNC:10940 or HGNC:10941 or HGNC:10944 or HGNC:10945.
- calcium(2+) [extracellular space] + potassium(1+) [extracellular space] + 4 sodium(1+) [cytoplasm] <-> calcium(2+) [cytoplasm] + potassium(1+) [cytoplasm] + 4 sodium(1+) [extracellular space]. Na+/Ca2+-K+ exchange, encoded by HGNC:10975 or HGNC:10976 or HGNC:10977 or HGNC:10978.
- ATP(4-) [cytoplasm] + calcium(2+) [cytoplasm] + water [cytoplasm] -> ADP(3-) [cytoplasm] + calcium(2+) [extracellular space] + proton [extracellular space] + hydrogenphosphate [cytoplasm]. Ca ATPase, encoded by HGNC:814 or HGNC:815 or HGNC:816 or HGNC:817.
- calcium(2+) [cytoplasm] + 3 sodium(1+) [extracellular space] <-> calcium(2+) [extracellular space] + 3 sodium(1+) [cytoplasm]. calcium / sodium antiporter (1:3), reversible, encoded by HGNC:11068 or HGNC:11069 or HGNC:11070.
- 2-oxoglutarate(2-) [extracellular space] + 3 sodium(1+) [extracellular space] <-> 2-oxoglutarate(2-) [cytoplasm] + 3 sodium(1+) [cytoplasm]. AKG transport via sodium symport, encoded by HGNC:14430.
- L-ascorbate [extracellular space] + sodium(1+) [extracellular space] <-> L-ascorbate [cytoplasm] + sodium(1+) [cytoplasm]. L-ascorbate transport via proton symport, encoded by HGNC:10973 or HGNC:10974.
- L-ascorbate [extracellular space] <-> L-ascorbate [cytoplasm]. L-ascorbate transport via facilitated diffusion, no gene assigned.
- citrate(3-) [extracellular space] + 2 sodium(1+) [extracellular space] <-> citrate(3-) [cytoplasm] + 2 sodium(1+) [cytoplasm]. citrate transport via sodium symport, encoded by HGNC:10917.
- citrate(3-) [extracellular space] + proton [extracellular space] <-> citrate(3-) [cytoplasm] + proton [cytoplasm]. Active transport, no gene assigned.
- citrate(3-) [extracellular space] + 4 sodium(1+) [extracellular space] <-> citrate(3-) [cytoplasm] + 4 sodium(1+) [cytoplasm]. citrate transport via sodium symport, encoded by HGNC:23089.
- creatine [extracellular space] + 2 sodium(1+) [extracellular space] <-> creatine [cytoplasm] + 2 sodium(1+) [cytoplasm]. Creatine transport (sodium symport) (2:1), encoded by HGNC:11055.
- creatine [cytoplasm] <-> creatine [extracellular space]. Neurotransmitter:Sodium Symporter (NSS) TCDB:2.A.22.3.4, encoded by HGNC:11055.
- palmitate [cytoplasm] + sodium(1+) [cytoplasm] <-> palmitate [extracellular space] + sodium(1+) [extracellular space]. fatty acid electroneutral transport, encoded by HGNC:10995 or HGNC:10997 or HGNC:10998.
- (R)-carnitine [extracellular space] + sodium(1+) [extracellular space] -> (R)-carnitine [cytoplasm] + sodium(1+) [cytoplasm]. L-carnitine inward transport by Na+ symport, encoded by HGNC:10969.
- (R)-carnitine [extracellular space] <-> (R)-carnitine [cytoplasm]. L-carnitine reversible transport, encoded by HGNC:10969.
- sodium(1+) [cytoplasm] + oleate [cytoplasm] <-> sodium(1+) [extracellular space] + oleate [extracellular space]. fatty acid electroneutral transport, encoded by HGNC:10995.
- sodium(1+) [cytoplasm] + stearate [cytoplasm] <-> sodium(1+) [extracellular space] + stearate [extracellular space]. fatty acid electroneutral transport, encoded by HGNC:10995.
- arachidate [cytoplasm] + sodium(1+) [cytoplasm] <-> arachidate [extracellular space] + sodium(1+) [extracellular space]. fatty acid electroneutral transport, encoded by HGNC:10999.
- arachidate [extracellular space] -> arachidate [cytoplasm]. arachidate transport by FAT, no gene assigned.
- arachidonate [cytoplasm] + sodium(1+) [cytoplasm] <-> arachidonate [extracellular space] + sodium(1+) [extracellular space]. fatty acid electroneutral transport, encoded by HGNC:10999.
- arachidonate [extracellular space] <-> arachidonate [cytoplasm]. fatty acid transport via diffusion, encoded by HGNC:10999.
- arachidonate [extracellular space] + ATP(4-) [cytoplasm] + coenzyme A(4-) [cytoplasm] -> AMP(2-) [cytoplasm] + arachidonoyl-CoA(4-) [cytoplasm] + diphosphate(3-) [cytoplasm]. arachidonate (n-C18:1) transport by FATP, encoded by HGNC:10995 or HGNC:10998.
- all-cis-docosa-7,10,13,16-tetraenoic acid [cytoplasm] + sodium(1+) [cytoplasm] <-> all-cis-docosa-7,10,13,16-tetraenoic acid [extracellular space] + sodium(1+) [extracellular space]. fatty acid electroneutral transport, encoded by HGNC:10996 or HGNC:10999.
- all-cis-docosa-7,10,13,16-tetraenoic acid [extracellular space] <-> all-cis-docosa-7,10,13,16-tetraenoic acid [cytoplasm]. fatty acid transport via diffusion, no gene assigned.
- (4Z,7Z,10Z,13Z,16Z,19Z)-docosahexaenoate [cytoplasm] + sodium(1+) [cytoplasm] <-> (4Z,7Z,10Z,13Z,16Z,19Z)-docosahexaenoate [extracellular space] + sodium(1+) [extracellular space]. fatty acid electroneutral transport, encoded by HGNC:10996 or HGNC:10999.
- (4Z,7Z,10Z,13Z,16Z,19Z)-docosahexaenoate [extracellular space] <-> (4Z,7Z,10Z,13Z,16Z,19Z)-docosahexaenoate [cytoplasm]. fatty acid transport via diffusion, no gene assigned.
- lignocerate [cytoplasm] + sodium(1+) [cytoplasm] <-> lignocerate [extracellular space] + sodium(1+) [extracellular space]. fatty acid electroneutral transport, encoded by HGNC:10996 or HGNC:10999.
- ATP(4-) [cytoplasm] + coenzyme A(4-) [cytoplasm] + lignocerate [extracellular space] -> AMP(2-) [cytoplasm] + diphosphate(3-) [cytoplasm] + tetracosanoyl-CoA(4-) [cytoplasm]. lignocerate transport by FATP, encoded by HGNC:10995 or HGNC:10996.
- sodium(1+) [cytoplasm] + (15Z)-tetracosenoate [cytoplasm] <-> sodium(1+) [extracellular space] + (15Z)-tetracosenoate [extracellular space]. fatty acid electroneutral transport, encoded by HGNC:10996 or HGNC:10999.
- D-glucopyranose [extracellular space] + sodium(1+) [extracellular space] <-> D-glucopyranose [cytoplasm] + sodium(1+) [cytoplasm]. glucose transport via sodium symport, encoded by HGNC:11037 or HGNC:11038 or HGNC:22146 or HGNC:23091 or HGNC:23155 or HGNC:28750.
- D-glucopyranose [extracellular space] + 2 proton [extracellular space] <-> D-glucopyranose [cytoplasm] + 2 proton [cytoplasm]. D-glucose transport in via proton symport, encoded by HGNC:11036.
- myo-inositol [extracellular space] + sodium(1+) [extracellular space] <-> myo-inositol [cytoplasm] + sodium(1+) [cytoplasm]. inositol transport via sodium symport, encoded by HGNC:11038.
- D-mannose [extracellular space] + sodium(1+) [extracellular space] <-> D-mannose [cytoplasm] + sodium(1+) [cytoplasm]. D-mannose transport via sodium cotransport, encoded by HGNC:22146 or HGNC:23155.
- D-mannose [extracellular space] <-> D-mannose [cytoplasm]. mannose transport (uniport), encoded by HGNC:11005 or HGNC:11006 or HGNC:11007.
- sodium(1+) [extracellular space] <-> sodium(1+) [cytoplasm]. sodium transport (uniport), encoded by HGNC:11036 or HGNC:11038 or HGNC:11040.
- 2 sodium(1+) [extracellular space] + sulfate [extracellular space] <-> 2 sodium(1+) [cytoplasm] + sulfate [cytoplasm]. sulfate transport via sodium symport, encoded by HGNC:15827.
- 2 sodium(1+) [extracellular space] + succinate(2-) [extracellular space] <-> 2 sodium(1+) [cytoplasm] + succinate(2-) [cytoplasm]. succinate transport via sodium symport, encoded by HGNC:10917.
- 2 sodium(1+) [extracellular space] + taurine [extracellular space] <-> 2 sodium(1+) [cytoplasm] + taurine [cytoplasm]. taurine transport (sodium symport) (2:1), encoded by HGNC:11052.
- sodium(1+) [extracellular space] + pantothenic acid [extracellular space] <-> sodium(1+) [cytoplasm] + pantothenic acid [cytoplasm]. Active transport, no gene assigned.
- 1.5 sodium(1+) [extracellular space] + hydrogenphosphate [extracellular space] <-> 1.5 sodium(1+) [cytoplasm] + hydrogenphosphate [cytoplasm]. phosphate transport in/out via Na+ symporter, encoded by HGNC:10946 or HGNC:10947.
- 3 hydrogencarbonate [extracellular space] + sodium(1+) [extracellular space] <-> 3 hydrogencarbonate [cytoplasm] + sodium(1+) [cytoplasm]. Bicarbonate transport (Na/HCO3 1:3 cotransport), encoded by HGNC:11030.
- bilirubin(2-) [extracellular space] + hydrogencarbonate [cytoplasm] <-> bilirubin(2-) [cytoplasm] + hydrogencarbonate [extracellular space]. bilirubin transport via bicarbonate countertransport, encoded by HGNC:10959.
- 17beta-estradiol 3-glucosiduronic acid [extracellular space] + hydrogencarbonate [cytoplasm] <-> 17beta-estradiol 3-glucosiduronic acid [cytoplasm] + hydrogencarbonate [extracellular space]. estradiol glucuronide transport via bicarbonate countertransport, encoded by HGNC:10953 or HGNC:10956 or HGNC:10959 or HGNC:10961 or HGNC:13819.
- hydrogencarbonate [cytoplasm] + prostaglandin E2(1-) [extracellular space] <-> hydrogencarbonate [extracellular space] + prostaglandin E2(1-) [cytoplasm]. prostaglandin transport via bicarbonate countertransport, encoded by HGNC:10952 or HGNC:10953 or HGNC:10955 or HGNC:10956.
- taurolithocholic acid sulfate(2-) [extracellular space] + glutathionyl-leuc4 [cytoplasm] + hydrogencarbonate [cytoplasm] <-> taurolithocholic acid sulfate(2-) [cytoplasm] + glutathionyl-leuc4 [extracellular space] + hydrogencarbonate [extracellular space]. Resistance-Nodulation-Cell Division (RND) TCDB:2.A.60.1.14, encoded by HGNC:10956.
- taurolithocholic acid sulfate(2-) [extracellular space] + S-(2,4-dinitrophenyl)glutathione [cytoplasm] + hydrogencarbonate [cytoplasm] <-> taurolithocholic acid sulfate(2-) [cytoplasm] + S-(2,4-dinitrophenyl)glutathione [extracellular space] + hydrogencarbonate [extracellular space]. Resistance-Nodulation-Cell Division (RND) TCDB:2.A.60.1.14, encoded by HGNC:10956.
- S-(2,4-dinitrophenyl)glutathione [extracellular space] + hydrogencarbonate [extracellular space] + noradrenaline [cytoplasm] <-> S-(2,4-dinitrophenyl)glutathione [cytoplasm] + hydrogencarbonate [cytoplasm] + noradrenaline [extracellular space]. Resistance-Nodulation-Cell Division (RND) TCDB:2.A.60.1.14, encoded by HGNC:10956.
- S-(2,4-dinitrophenyl)glutathione [cytoplasm] + ATP(4-) [cytoplasm] + water [cytoplasm] -> S-(2,4-dinitrophenyl)glutathione [extracellular space] + ADP(3-) [cytoplasm] + proton [cytoplasm] + hydrogenphosphate [cytoplasm]. ATP-binding Cassette (ABC) TCDB:3.A.1.208.15, encoded by HGNC:56.
- S-(2,4-dinitrophenyl)glutathione [extracellular space] + dopaminium(1+) [cytoplasm] + hydrogencarbonate [extracellular space] <-> S-(2,4-dinitrophenyl)glutathione [cytoplasm] + dopaminium(1+) [extracellular space] + hydrogencarbonate [cytoplasm]. Resistance-Nodulation-Cell Division (RND) TCDB:2.A.60.1.14, encoded by HGNC:10956.
- dopaminium(1+) [extracellular space] <-> dopaminium(1+) [cytoplasm]. Dopamine uniport, encoded by HGNC:10966 or HGNC:10967 or HGNC:10969.
- dopaminium(1+) [extracellular space] + glutathionate(1-) [cytoplasm] + hydrogencarbonate [cytoplasm] <-> dopaminium(1+) [cytoplasm] + glutathionate(1-) [extracellular space] + hydrogencarbonate [extracellular space]. Resistance-Nodulation-Cell Division (RND) TCDB:2.A.60.1.14, encoded by HGNC:10956.
- glutathionyl-leuc4 [extracellular space] + dopaminium(1+) [cytoplasm] + hydrogencarbonate [extracellular space] <-> glutathionyl-leuc4 [cytoplasm] + dopaminium(1+) [extracellular space] + hydrogencarbonate [cytoplasm]. Resistance-Nodulation-Cell Division (RND) TCDB:2.A.60.1.14, encoded by HGNC:10956.
- glutathionyl-leuc4 [cytoplasm] + ATP(4-) [cytoplasm] + water [cytoplasm] -> glutathionyl-leuc4 [extracellular space] + ADP(3-) [cytoplasm] + proton [cytoplasm] + hydrogenphosphate [cytoplasm]. ATP-binding Cassette (ABC) TCDB:3.A.1.208.15, encoded by HGNC:56.
- glutathionyl-leuc4 [cytoplasm] + hydrogencarbonate [cytoplasm] + prostaglandin E2(1-) [extracellular space] <-> glutathionyl-leuc4 [extracellular space] + hydrogencarbonate [extracellular space] + prostaglandin E2(1-) [cytoplasm]. Resistance-Nodulation-Cell Division (RND) TCDB:2.A.60.1.14, encoded by HGNC:10956.
- glutathionyl-leuc4 [cytoplasm] + hydrogencarbonate [cytoplasm] + prostaglandin F2alpha(1-) [extracellular space] <-> glutathionyl-leuc4 [extracellular space] + hydrogencarbonate [extracellular space] + prostaglandin F2alpha(1-) [cytoplasm]. Resistance-Nodulation-Cell Division (RND) TCDB:2.A.60.1.5, encoded by HGNC:10959.
- glutathionyl-leuc4 [extracellular space] + hydrogencarbonate [extracellular space] + noradrenaline [cytoplasm] <-> glutathionyl-leuc4 [cytoplasm] + hydrogencarbonate [cytoplasm] + noradrenaline [extracellular space]. Resistance-Nodulation-Cell Division (RND) TCDB:2.A.60.1.14, encoded by HGNC:10956.
- glutathionate(1-) [cytoplasm] + hydrogencarbonate [cytoplasm] + leukotriene C4(2-) [extracellular space] <-> glutathionate(1-) [extracellular space] + hydrogencarbonate [extracellular space] + leukotriene C4(2-) [cytoplasm]. Resistance-Nodulation-Cell Division (RND) TCDB:2.A.60.1.5, encoded by HGNC:10959.
- glutathionate(1-) [cytoplasm] + hydrogencarbonate [cytoplasm] + noradrenaline [extracellular space] <-> glutathionate(1-) [extracellular space] + hydrogencarbonate [extracellular space] + noradrenaline [cytoplasm]. Resistance-Nodulation-Cell Division (RND) TCDB:2.A.60.1.14, encoded by HGNC:10956.
- glutathionate(1-) [cytoplasm] + hydrogencarbonate [cytoplasm] + leukotriene A4(1-) [extracellular space] <-> glutathionate(1-) [extracellular space] + hydrogencarbonate [extracellular space] + leukotriene A4(1-) [cytoplasm]. Resistance-Nodulation-Cell Division (RND) TCDB:2.A.60.1.2, encoded by HGNC:10955.
- glutathionate(1-) [cytoplasm] + hydrogencarbonate [cytoplasm] + leukotriene B4(1-) [extracellular space] <-> glutathionate(1-) [extracellular space] + hydrogencarbonate [extracellular space] + leukotriene B4(1-) [cytoplasm]. Resistance-Nodulation-Cell Division (RND) TCDB:2.A.60.1.2, encoded by HGNC:10955.
- S-glutathionyl-ethacrynic-acid [extracellular space] + hydrogencarbonate [extracellular space] + noradrenaline [cytoplasm] <-> S-glutathionyl-ethacrynic-acid [cytoplasm] + hydrogencarbonate [cytoplasm] + noradrenaline [extracellular space]. Resistance-Nodulation-Cell Division (RND) TCDB:2.A.60.1.14, encoded by HGNC:10956.
- S-glutathionyl-ethacrynic-acid [cytoplasm] + ATP(4-) [cytoplasm] + water [cytoplasm] -> S-glutathionyl-ethacrynic-acid [extracellular space] + ADP(3-) [cytoplasm] + proton [cytoplasm] + hydrogenphosphate [cytoplasm]. ATP-binding Cassette (ABC) TCDB:3.A.1.208.15, encoded by HGNC:56.
- S-glutathionyl-ethacrynic-acid [extracellular space] + dopaminium(1+) [cytoplasm] + hydrogencarbonate [extracellular space] <-> S-glutathionyl-ethacrynic-acid [cytoplasm] + dopaminium(1+) [extracellular space] + hydrogencarbonate [cytoplasm]. Resistance-Nodulation-Cell Division (RND) TCDB:2.A.60.1.14, encoded by HGNC:10956.
- folic acid [extracellular space] + hydrogencarbonate [cytoplasm] <-> folic acid [cytoplasm] + hydrogencarbonate [extracellular space]. folate transport by OATP, encoded by HGNC:10956 or HGNC:10959.
- folic acid [extracellular space] + water [cytoplasm] <-> folic acid [cytoplasm] + water [extracellular space]. folate transport via anion exchange, encoded by HGNC:10937.
- ATP(4-) [cytoplasm] + folic acid [cytoplasm] + water [cytoplasm] -> ADP(3-) [cytoplasm] + folic acid [extracellular space] + proton [cytoplasm] + hydrogenphosphate [cytoplasm]. folate transport by ABCA11, encoded by HGNC:14639 or HGNC:45 or HGNC:51 or HGNC:53 or HGNC:55 or HGNC:56 or HGNC:74.
- folic acid [extracellular space] + sulfate [cytoplasm] <-> folic acid [cytoplasm] + sulfate [extracellular space]. folate transport by OATS, encoded by HGNC:10971 or HGNC:10972 or HGNC:18120.
- oxalate(2-) [cytoplasm] + 2 sulfate [extracellular space] -> oxalate(2-) [extracellular space] + 2 sulfate [cytoplasm]. sulfate transport via oxalate countertransport (2:1), encoded by HGNC:14472.
- noradrenaline [extracellular space] <-> noradrenaline [cytoplasm]. Norepinephrine uniport, encoded by HGNC:10967 or HGNC:10966 or HGNC:10966 or HGNC:10963.
- leukotriene B4(1-) [extracellular space] <-> leukotriene B4(1-) [cytoplasm]. leukotriene B4 transport, encoded by HGNC:18057.
- leukotriene A4(1-) [extracellular space] <-> leukotriene A4(1-) [cytoplasm]. leukotriene A4 transport, encoded by HGNC:18057.
- leukotriene C4(2-) [extracellular space] <-> leukotriene C4(2-) [cytoplasm]. Organic anion transporter 5 Utilized transport, encoded by HGNC:18057.
- prostaglandin F2alpha(1-) [extracellular space] <-> prostaglandin F2alpha(1-) [cytoplasm]. prostaglandin uniport, encoded by HGNC:10966 or HGNC:10966 or HGNC:10963.
- prostaglandin E2(1-) [extracellular space] <-> prostaglandin E2(1-) [cytoplasm]. prostaglandin uniport, encoded by HGNC:10966 or HGNC:10966 or HGNC:10963.
- 5-oxoprolinate [extracellular space] + 2 sodium(1+) [extracellular space] <-> 5-oxoprolinate [cytoplasm] + 2 sodium(1+) [cytoplasm]. Transport of 5-oxoprolinate, no gene assigned.
- sodium(1+) [extracellular space] + nicotinic acid [extracellular space] <-> sodium(1+) [cytoplasm] + nicotinic acid [cytoplasm]. nicotinate transport by SMCT1, encoded by HGNC:19119.
- L-glutamate(1-) [extracellular space] + proton [extracellular space] + potassium(1+) [cytoplasm] + 3 sodium(1+) [extracellular space] -> L-glutamate(1-) [cytoplasm] + proton [cytoplasm] + potassium(1+) [extracellular space] + 3 sodium(1+) [cytoplasm]. Glutamate transport via Na, H symport and K antiport, encoded by HGNC:10939 or HGNC:10940 or HGNC:10941 or HGNC:10944 or HGNC:10945.
- L-cystine [extracellular space] + L-glutamate(1-) [cytoplasm] -> L-cystine [cytoplasm] + L-glutamate(1-) [extracellular space]. L-cystine/L-glutamate exchanger, encoded by HGNC:11026 and HGNC:11059.
- L-glutamate(1-) [extracellular space] + sodium(1+) [extracellular space] + L-proline [cytoplasm] -> L-glutamate(1-) [cytoplasm] + sodium(1+) [cytoplasm] + L-proline [extracellular space]. glutamate intake by system ASCT-1 transporter, encoded by HGNC:10942.
- ATP(4-) [cytoplasm] + L-glutamate(1-) [cytoplasm] + water [cytoplasm] -> ADP(3-) [cytoplasm] + L-glutamate(1-) [extracellular space] + proton [cytoplasm] + hydrogenphosphate [cytoplasm]. L-glutamate secretion via secretory vesicle (ATP driven) (EC 3.6.3.21), encoded by HGNC:16703 or HGNC:16704 or HGNC:20151.
- L-glutamate(1-) [cytoplasm] + orotate [extracellular space] <-> L-glutamate(1-) [extracellular space] + orotate [cytoplasm]. Orotate-Glutamate Antiport, encoded by HGNC:10971.
- orotate [extracellular space] <-> orotate [cytoplasm]. Postulated transport reaction, no gene assigned.
- sodium(1+) [extracellular space] + L-proline [extracellular space] + L-serine [cytoplasm] -> sodium(1+) [cytoplasm] + L-proline [cytoplasm] + L-serine [extracellular space]. Y+LAT2 Utilized transport, encoded by HGNC:11064.
- sodium(1+) [extracellular space] + L-proline [cytoplasm] + L-serine [extracellular space] -> sodium(1+) [cytoplasm] + L-proline [extracellular space] + L-serine [cytoplasm]. Y+LAT2 Utilized transport, encoded by HGNC:11064.
- L-methionine [cytoplasm] + sodium(1+) [extracellular space] + L-proline [extracellular space] -> L-methionine [extracellular space] + sodium(1+) [cytoplasm] + L-proline [cytoplasm]. Y+LAT2 Utilized transport, encoded by HGNC:11064.
- L-methionine [extracellular space] + sodium(1+) [extracellular space] + L-serine [cytoplasm] -> L-methionine [cytoplasm] + sodium(1+) [cytoplasm] + L-serine [extracellular space]. Y+LAT2 Utilized transport, encoded by HGNC:11064.
- L-methionine [cytoplasm] + sodium(1+) [extracellular space] + L-serine [extracellular space] -> L-methionine [extracellular space] + sodium(1+) [cytoplasm] + L-serine [cytoplasm]. Y+LAT2 Utilized transport, encoded by HGNC:11064.
- L-methionine [extracellular space] + sodium(1+) [extracellular space] + L-tryptophan [cytoplasm] -> L-methionine [cytoplasm] + sodium(1+) [cytoplasm] + L-tryptophan [extracellular space]. Y+LAT2 Utilized transport, encoded by HGNC:11064.
- L-methionine [cytoplasm] + sodium(1+) [extracellular space] + L-tryptophan [extracellular space] -> L-methionine [extracellular space] + sodium(1+) [cytoplasm] + L-tryptophan [cytoplasm]. Y+LAT2 Utilized transport, encoded by HGNC:11064.
- L-methionine [extracellular space] + sodium(1+) [extracellular space] + L-phenylalanine [cytoplasm] -> L-methionine [cytoplasm] + sodium(1+) [cytoplasm] + L-phenylalanine [extracellular space]. Y+LAT2 Utilized transport, encoded by HGNC:11064.
- L-methionine [cytoplasm] + sodium(1+) [extracellular space] + L-phenylalanine [extracellular space] -> L-methionine [extracellular space] + sodium(1+) [cytoplasm] + L-phenylalanine [cytoplasm]. Y+LAT2 Utilized transport, encoded by HGNC:11064.
- L-methionine [extracellular space] + sodium(1+) [extracellular space] + L-tyrosine [cytoplasm] -> L-methionine [cytoplasm] + sodium(1+) [cytoplasm] + L-tyrosine [extracellular space]. Y+LAT2 Utilized transport, encoded by HGNC:11064.
- L-methionine [cytoplasm] + sodium(1+) [extracellular space] + L-tyrosine [extracellular space] -> L-methionine [extracellular space] + sodium(1+) [cytoplasm] + L-tyrosine [cytoplasm]. Y+LAT2 Utilized transport, encoded by HGNC:11064.
- L-leucine [cytoplasm] + L-methionine [extracellular space] + sodium(1+) [extracellular space] -> L-leucine [extracellular space] + L-methionine [cytoplasm] + sodium(1+) [cytoplasm]. Y+LAT2 Utilized transport, encoded by HGNC:11064.
- L-leucine [extracellular space] + sodium(1+) [extracellular space] + L-serine [cytoplasm] -> L-leucine [cytoplasm] + sodium(1+) [cytoplasm] + L-serine [extracellular space]. Y+LAT2 Utilized transport, encoded by HGNC:11064.
- L-leucine [cytoplasm] + sodium(1+) [extracellular space] + L-serine [extracellular space] -> L-leucine [extracellular space] + sodium(1+) [cytoplasm] + L-serine [cytoplasm]. Y+LAT2 Utilized transport, encoded by HGNC:11064.
- L-leucine [extracellular space] + L-methionine [cytoplasm] + sodium(1+) [extracellular space] -> L-leucine [cytoplasm] + L-methionine [extracellular space] + sodium(1+) [cytoplasm]. Y+LAT2 Utilized transport, encoded by HGNC:11064.
- L-leucine [cytoplasm] + sodium(1+) [extracellular space] + L-tryptophan [extracellular space] -> L-leucine [extracellular space] + sodium(1+) [cytoplasm] + L-tryptophan [cytoplasm]. Y+LAT2 Utilized transport, encoded by HGNC:11064.
- L-leucine [extracellular space] + sodium(1+) [extracellular space] + L-tryptophan [cytoplasm] -> L-leucine [cytoplasm] + sodium(1+) [cytoplasm] + L-tryptophan [extracellular space]. Y+LAT2 Utilized transport, encoded by HGNC:11064.
- L-leucine [cytoplasm] + sodium(1+) [extracellular space] + L-phenylalanine [extracellular space] -> L-leucine [extracellular space] + sodium(1+) [cytoplasm] + L-phenylalanine [cytoplasm]. Y+LAT2 Utilized transport, encoded by HGNC:11064.
- L-leucine [extracellular space] + sodium(1+) [extracellular space] + L-phenylalanine [cytoplasm] -> L-leucine [cytoplasm] + sodium(1+) [cytoplasm] + L-phenylalanine [extracellular space]. Y+LAT2 Utilized transport, encoded by HGNC:11064.
- L-leucine [cytoplasm] + sodium(1+) [extracellular space] + L-tyrosine [extracellular space] -> L-leucine [extracellular space] + sodium(1+) [cytoplasm] + L-tyrosine [cytoplasm]. Y+LAT2 Utilized transport, encoded by HGNC:11064.
- L-leucine [extracellular space] + sodium(1+) [extracellular space] + L-tyrosine [cytoplasm] -> L-leucine [cytoplasm] + sodium(1+) [cytoplasm] + L-tyrosine [extracellular space]. Y+LAT2 Utilized transport, encoded by HGNC:11064.
- L-leucine [cytoplasm] + sodium(1+) [extracellular space] + L-proline [extracellular space] -> L-leucine [extracellular space] + sodium(1+) [cytoplasm] + L-proline [cytoplasm]. Y+LAT2 Utilized transport, encoded by HGNC:11064.
- L-leucine [extracellular space] + sodium(1+) [extracellular space] + L-proline [cytoplasm] -> L-leucine [cytoplasm] + sodium(1+) [cytoplasm] + L-proline [extracellular space]. Y+LAT2 Utilized transport, encoded by HGNC:11064.
- L-leucine [cytoplasm] + sodium(1+) [extracellular space] + L-valine [extracellular space] -> L-leucine [extracellular space] + sodium(1+) [cytoplasm] + L-valine [cytoplasm]. Y+LAT2 Utilized transport, encoded by HGNC:11064.
- L-leucine [extracellular space] + sodium(1+) [extracellular space] + L-valine [cytoplasm] -> L-leucine [cytoplasm] + sodium(1+) [cytoplasm] + L-valine [extracellular space]. Y+LAT2 Utilized transport, encoded by HGNC:11064.
- L-leucine [cytoplasm] + sodium(1+) [extracellular space] + L-threonine [extracellular space] -> L-leucine [extracellular space] + sodium(1+) [cytoplasm] + L-threonine [cytoplasm]. Y+LAT2 Utilized transport, encoded by HGNC:11064.
- L-leucine [extracellular space] + sodium(1+) [extracellular space] + L-threonine [cytoplasm] -> L-leucine [cytoplasm] + sodium(1+) [cytoplasm] + L-threonine [extracellular space]. Y+LAT2 Utilized transport, encoded by HGNC:11064.
- L-homoserine [extracellular space] + L-leucine [cytoplasm] + sodium(1+) [extracellular space] -> L-homoserine [cytoplasm] + L-leucine [extracellular space] + sodium(1+) [cytoplasm]. Y+LAT2 Utilized transport, encoded by HGNC:11064.
- L-homoserine [cytoplasm] + sodium(1+) [extracellular space] + L-serine [extracellular space] -> L-homoserine [extracellular space] + sodium(1+) [cytoplasm] + L-serine [cytoplasm]. Y+LAT2 Utilized transport, encoded by HGNC:11064.
- L-homoserine [extracellular space] + sodium(1+) [extracellular space] + L-serine [cytoplasm] -> L-homoserine [cytoplasm] + sodium(1+) [cytoplasm] + L-serine [extracellular space]. Y+LAT2 Utilized transport, encoded by HGNC:11064.
- L-homoserine [cytoplasm] + L-methionine [extracellular space] + sodium(1+) [extracellular space] -> L-homoserine [extracellular space] + L-methionine [cytoplasm] + sodium(1+) [cytoplasm]. Y+LAT2 Utilized transport, encoded by HGNC:11064.
- L-homoserine [extracellular space] + L-methionine [cytoplasm] + sodium(1+) [extracellular space] -> L-homoserine [cytoplasm] + L-methionine [extracellular space] + sodium(1+) [cytoplasm]. Y+LAT2 Utilized transport, encoded by HGNC:11064.
- L-homoserine [cytoplasm] + sodium(1+) [extracellular space] + L-tryptophan [extracellular space] -> L-homoserine [extracellular space] + sodium(1+) [cytoplasm] + L-tryptophan [cytoplasm]. Y+LAT2 Utilized transport, encoded by HGNC:11064.
- L-homoserine [extracellular space] + sodium(1+) [extracellular space] + L-tryptophan [cytoplasm] -> L-homoserine [cytoplasm] + sodium(1+) [cytoplasm] + L-tryptophan [extracellular space]. Y+LAT2 Utilized transport, encoded by HGNC:11064.
- L-homoserine [cytoplasm] + sodium(1+) [extracellular space] + L-phenylalanine [extracellular space] -> L-homoserine [extracellular space] + sodium(1+) [cytoplasm] + L-phenylalanine [cytoplasm]. Y+LAT2 Utilized transport, encoded by HGNC:11064.
- L-homoserine [extracellular space] + sodium(1+) [extracellular space] + L-phenylalanine [cytoplasm] -> L-homoserine [cytoplasm] + sodium(1+) [cytoplasm] + L-phenylalanine [extracellular space]. Y+LAT2 Utilized transport, encoded by HGNC:11064.
- L-homoserine [cytoplasm] + sodium(1+) [extracellular space] + L-tyrosine [extracellular space] -> L-homoserine [extracellular space] + sodium(1+) [cytoplasm] + L-tyrosine [cytoplasm]. Y+LAT2 Utilized transport, encoded by HGNC:11064.
- L-homoserine [extracellular space] + sodium(1+) [extracellular space] + L-tyrosine [cytoplasm] -> L-homoserine [cytoplasm] + sodium(1+) [cytoplasm] + L-tyrosine [extracellular space]. Y+LAT2 Utilized transport, encoded by HGNC:11064.
- L-homoserine [cytoplasm] + L-leucine [extracellular space] + sodium(1+) [extracellular space] -> L-homoserine [extracellular space] + L-leucine [cytoplasm] + sodium(1+) [cytoplasm]. Y+LAT2 Utilized transport, encoded by HGNC:11064.
- L-homoserine [extracellular space] + sodium(1+) [extracellular space] + L-proline [cytoplasm] -> L-homoserine [cytoplasm] + sodium(1+) [cytoplasm] + L-proline [extracellular space]. Y+LAT2 Utilized transport, encoded by HGNC:11064.
- L-homoserine [cytoplasm] + sodium(1+) [extracellular space] + L-proline [extracellular space] -> L-homoserine [extracellular space] + sodium(1+) [cytoplasm] + L-proline [cytoplasm]. Y+LAT2 Utilized transport, encoded by HGNC:11064.
- L-homoserine [extracellular space] + sodium(1+) [extracellular space] + L-valine [cytoplasm] -> L-homoserine [cytoplasm] + sodium(1+) [cytoplasm] + L-valine [extracellular space]. Y+LAT2 Utilized transport, encoded by HGNC:11064.
- L-homoserine [cytoplasm] + sodium(1+) [extracellular space] + L-valine [extracellular space] -> L-homoserine [extracellular space] + sodium(1+) [cytoplasm] + L-valine [cytoplasm]. Y+LAT2 Utilized transport, encoded by HGNC:11064.
- L-homoserine [extracellular space] + sodium(1+) [extracellular space] + L-threonine [cytoplasm] -> L-homoserine [cytoplasm] + sodium(1+) [cytoplasm] + L-threonine [extracellular space]. Y+LAT2 Utilized transport, encoded by HGNC:11064.
- L-homoserine [cytoplasm] + sodium(1+) [extracellular space] + L-threonine [extracellular space] -> L-homoserine [extracellular space] + sodium(1+) [cytoplasm] + L-threonine [cytoplasm]. Y+LAT2 Utilized transport, encoded by HGNC:11064.
- L-homoserine [extracellular space] + L-isoleucine [cytoplasm] + sodium(1+) [extracellular space] -> L-homoserine [cytoplasm] + L-isoleucine [extracellular space] + sodium(1+) [cytoplasm]. Y+LAT2 Utilized transport, encoded by HGNC:11064.

Subsystem: Transport, extracellular